One subsystem of bin_001 (David-Lee86/min-com-choc), a genome-scale metabolic model of an organism or community that the file does not name: 7 reactions and 5 genes.

- 4-phosphooxy-L-threonine + 2-oxoglutarate ⇌ (3R)-3-hydroxy-2-oxo-4 phosphooxybutanoate + L-glutamate in the cytosol. 3-O-phospho-L-serine:2-oxoglutarate aminotransferase, encoded by bin_001_contig5_195059_196219_+.
- D-erythrose 4-phosphate + NAD+ + H2O → 4-phospho-D-erythronate + NADH + 2 H+ in the cytosol. D-erythrose 4-phosphate:NAD+ oxidoreductase, no gene assigned.
- 4-phospho-D-erythronate + NAD+ → H+ + (3R)-3-hydroxy-2-oxo-4 phosphooxybutanoate + NADH in the cytosol. 4-phospho-D-erythronate:NAD+ 2-oxidoreductase, no gene assigned.
- H+ + pyruvate + D-glyceraldehyde 3-phosphate → 1-deoxy-D-xylulose 5-phosphate + CO2 in the cytosol. 1-Deoxy-D-xylulose-5-phosphate pyruvate-lyase (carboxylating), encoded by bin_001_contig22_63386_65380_+.
- 1-deoxy-D-xylulose 5-phosphate + 3-amino-1-hydroxyacetone 1-phosphate → H+ + pyridoxine 5'-phosphate + phosphate + 2 H2O in the cytosol. pyridoxine 5'-phosphate synthase, encoded by bin_001_contig18_52199_52930_+.
- dioxygen + pyridoxine 5'-phosphate → hydrogen peroxide + pyridoxal 5'-phosphate in the cytosol. Pyridoxine 5-phosphate:oxygen oxidoreductase (deaminating), encoded by bin_001_contig22_111312_111923_+.
- 4-phosphooxy-L-threonine + NAD+ → 3-amino-1-hydroxyacetone 1-phosphate + CO2 + NADH in the cytosol. RXN-13179, encoded by bin_001_contig18_51213_52202_+.

Genes: bin_001_contig5_195059_196219_+, bin_001_contig22_111312_111923_+, bin_001_contig22_63386_65380_+, bin_001_contig18_52199_52930_+, bin_001_contig18_51213_52202_+

Subsystem: pyridoxal 5'-phosphate biosynthesis I